Pathway: Vancomycin resistance - Bacillus thuringiensis HD1011
KEGG pathway btw01502
Organism: Bacillus thuringiensis HD1011 (Prokaryotes > Bacteria > Bacilli > Bacillus)
The steps and any description are KEGG's general ones. This genome's genes are matched to them by orthology.
Class: Human Diseases > Drug resistance: antimicrobial

## Interactions and regulation (reference wiring, genes placed by orthology)
* Key: -> activation, -| inhibition, => induced expression, =| repressed expression, --- binding, -+- dissociation, ..> indirect effect, -/- lost interaction, ... state change.
* Vancomycin is linked to BF38_4354 [vanSB] (relation type not given)
* BF38_4354 [vanSB] -> BF38_4355 [vanRB]/BF38_793 [vanRB] (phosphorylation)
* BF38_4355 [vanRB]/BF38_793 [vanRB] => BF38_267 [vanY] group (BF38_267 [vanY], BF38_3281 [vanY], BF38_3712 [vanY], BF38_5766 [vanY], BF38_604 [vanY])

## Genes
* BF38_4354: HAMP domain protein [K18345; EC 2.7.13.3]
* BF38_4355: hypothetical protein [K18344]
* BF38_793: hypothetical protein [K18344]
* BF38_1493: D-alanine--D-alanine ligase family protein [K01921; EC 6.3.2.4]
* BF38_3792: D-alanine--D-alanine ligase family protein [K01921; EC 6.3.2.4]
* alr (BF38_1500): alanine racemase [K01775; EC 5.1.1.1]
* alr (BF38_3290): alanine racemase [K01775; EC 5.1.1.1]
* murF (BF38_1494): UDP-N-acetylmuramoyl-tripeptide--D-alanyl-D-alanine ligase family protein [K01929; EC 6.3.2.10]
* murF (BF38_3392): UDP-N-acetylmuramoyl-tripeptide--D-alanyl-D-alanine ligase family protein [K01929; EC 6.3.2.10]
* mraY (BF38_5083): phospho-N-acetylmuramoyl-pentapeptide-transferase [K01000; EC 2.7.8.13]
* murG (BF38_10): undecaprenyldiphospho-muramoylpentapeptide beta-N-acetylglucosaminyltransferase [K02563; EC 2.4.1.227]
* murG (BF38_5080): undecaprenyldiphospho-muramoylpentapeptide beta-N-acetylglucosaminyltransferase [K02563; EC 2.4.1.227]
* BF38_267: D-alanyl-D-alanine carboxypeptidase family protein [K07260; EC 3.4.17.14]
* BF38_3281: D-alanyl-D-alanine carboxypeptidase family protein [K07260; EC 3.4.17.14]
* BF38_3712: D-alanyl-D-alanine carboxypeptidase family protein [K07260; EC 3.4.17.14]
* BF38_5766: D-alanyl-D-alanine carboxypeptidase family protein [K07260; EC 3.4.17.14]
* BF38_604: D-alanyl-D-alanine carboxypeptidase family protein [K07260; EC 3.4.17.14]
